Transport in Faecalibaculum rodentium
Subsystem of 1702221.0 (lanl/friendlyNets), a genome-scale metabolic model of Faecalibaculum rodentium. It holds 94 reactions and 86 genes.
The model file names no subsystems; reactions are grouped by the subsystem or pathway that their identifiers have in BiGG, VMH, KEGG or MetaCyc, so a group may be only a fragment of its pathway.

1. Transport of dicarboxylates, extracellular, EC 2.A.56.-.-
   H+ [extracellular space] + Fumarate [extracellular space] ⇌ Fumarate [cytosol] + H+ [cytosol]
   Genes: aalo17_RS01690 [WP_067554749.1]

2. D-galactose transport via ABC system
   Galactose [extracellular space] + H2O [cytosol] + ATP [cytosol] → Galactose [cytosol] + ADP [cytosol] + Phosphate [cytosol] + H+ [cytosol]
   Genes: aalo17_RS07670 [WP_067557769.1]

3. Transport of succinate, extracellular, EC 2.A.56.-.-
   Succinate [extracellular space] + H+ [extracellular space] ⇌ Succinate [cytosol] + H+ [cytosol]
   Genes: aalo17_RS01690 [WP_067554749.1]

4. L-methionine R-oxide transport via ABC system
   L-methionine R-oxide [extracellular space] + H2O [cytosol] + ATP [cytosol] → L-methionine R-oxide [cytosol] + ADP [cytosol] + Phosphate [cytosol] + H+ [cytosol]
   Genes: aalo17_RS08345 [WP_067558131.1] and aalo17_RS08340 [WP_067558128.1]

5. Lead (Pb+2) ABC transporter
   Pb [cytosol] + H2O [cytosol] + ATP [cytosol] → Pb [extracellular space] + ADP [cytosol] + Phosphate [cytosol] + H+ [cytosol]
   Genes: aalo17_RS04045 [WP_067555884.1] or aalo17_RS11200 [WP_067559586.1]

6. oligopeptide-transporting ATPase, EC 3.6.3.23, 3.A.1.5.-
   L-alanylglycine [extracellular space] + H2O [cytosol] + ATP [cytosol] → L-alanylglycine [cytosol] + ADP [cytosol] + Phosphate [cytosol] + H+ [cytosol]
   Genes: aalo17_RS11350 [WP_067559653.1]

7. Dipeptide transport via ABC system (ala-thr), EC 3.A.1.5.-
   ala-L-Thr-L [extracellular space] + H2O [cytosol] + ATP [cytosol] → ala-L-Thr-L [cytosol] + ADP [cytosol] + Phosphate [cytosol] + H+ [cytosol]
   Genes: aalo17_RS11350 [WP_067559653.1]

8. Dipeptide transport via ABC system (ala-glu), EC 3.A.1.5.-
   ala-L-glu-L [extracellular space] + H2O [cytosol] + ATP [cytosol] → ala-L-glu-L [cytosol] + ADP [cytosol] + Phosphate [cytosol] + H+ [cytosol]
   Genes: aalo17_RS11350 [WP_067559653.1]

9. salicin transport via PEP:Pyr PTS
   Salicin [extracellular space] + Phosphoenolpyruvate [cytosol] ⇌ Salicin-6P [cytosol] + Pyruvate [cytosol]
   Genes: ptsP [WP_067556986.1] and aalo17_RS12920 [WP_236940491.1]

10. D-glucosamine transport via PEP:Pyr PTS
   GLUM [extracellular space] + Phosphoenolpyruvate [cytosol] ⇌ D-Glucosamine phosphate [cytosol] + Pyruvate [cytosol]
   Genes: ptsP [WP_067556986.1]

11. D-fructose transport via PEP:Pyr PTS
   D-Fructose [extracellular space] + Phosphoenolpyruvate [cytosol] ⇌ D-fructose-1-phosphate [cytosol] + Pyruvate [cytosol]
   Genes: WP_236940520.1 and ptsP [WP_067556986.1] and WP_236940520.1

12. mannitol transport via PEP:Pyr PTS
   D-Mannitol [extracellular space] + Phosphoenolpyruvate [cytosol] ⇌ D-mannitol-1-phosphate [cytosol] + Pyruvate [cytosol]
   Genes: aalo17_RS09300 [WP_067558624.1] or aalo17_RS11940 [WP_067560290.1] or aalo17_RS09310 [WP_067558629.1] or aalo17_RS09310 [WP_067558629.1] or ptsP [WP_067556986.1] or aalo17_RS09310 [WP_067558629.1]

13. maltose transport via PEP:Pyr PTS
   Maltose [extracellular space] + Phosphoenolpyruvate [cytosol] ⇌ maltose-6-phosphate [cytosol] + Pyruvate [cytosol]
   Genes: WP_275477330.1 or WP_275477330.1 or ptsP [WP_067556986.1] or WP_275477330.1

14. sucrose transport via PEP:Pyr PTS
   Sucrose [extracellular space] + Phosphoenolpyruvate [cytosol] ⇌ 6-Phosphosucrose [cytosol] + Pyruvate [cytosol]
   Genes: aalo17_RS08275 [WP_236940464.1] or aalo17_RS08275 [WP_236940464.1] or aalo17_RS08275 [WP_236940464.1] or ptsP [WP_067556986.1]

15. Galactitol transport via PEP:Pyr PTS
   Dulcose [extracellular space] + Phosphoenolpyruvate [cytosol] ⇌ Galactitol 1-phosphate [cytosol] + Pyruvate [cytosol]
   Genes: aalo17_RS07240 [WP_075885861.1] or (aalo17_RS07245 [WP_067557559.1] and ptsP [WP_067556986.1])

16. N-Acetyl-D-glucosamine transport via PEP:Pyr PTS
   N-Acetyl-D-glucosamine [extracellular space] + Phosphoenolpyruvate [cytosol] ⇌ Pyruvate [cytosol] + N-Acetyl-D-glucosamine 6-phosphate [cytosol]
   Genes: ptsP [WP_067556986.1]

17. arbutin transport via PEP:Pyr PTS
   Ursin [extracellular space] + Phosphoenolpyruvate [cytosol] ⇌ Arbutin-6P [cytosol] + Pyruvate [cytosol]
   Genes: ptsP [WP_067556986.1] and aalo17_RS12920 [WP_236940491.1]

18. Lactose transport via PEP:Pyr PTS
   LACT [extracellular space] + Phosphoenolpyruvate [cytosol] ⇌ Lactose-6-phosphate [cytosol] + Pyruvate [cytosol]
   Genes: aalo17_RS01370 [WP_067554576.1] or aalo17_RS01370 [WP_067554576.1] or aalo17_RS01365 [WP_067554574.1]

19. Fructose transport via PEP:Pyr PTS (f6p generating) (periplasm)
   Phosphoenolpyruvate [cytosol] + D-Fructose [extracellular space] ⇌ Pyruvate [cytosol] + D-fructose-6-phosphate [cytosol]
   Genes: aalo17_RS11630 [WP_067559754.1] or aalo17_RS11620 [WP_067559750.1] or aalo17_RS11625 [WP_067559752.1]

20. D-sorbitol transport via PEP:Pyr PTS (periplasm)
   Sorbitol [extracellular space] + Phosphoenolpyruvate [cytosol] ⇌ Pyruvate [cytosol] + Sorbitol 6-phosphate [cytosol]
   Genes: ptsP [WP_067556986.1]

21. D-mannose transport via PEP:Pyr PTS
   D-Mannose [extracellular space] + Phosphoenolpyruvate [cytosol] ⇌ D-mannose-6-phosphate [cytosol] + Pyruvate [cytosol]
   Genes: aalo17_RS01105 [WP_067554436.1] or aalo17_RS01100 [WP_067554434.1] or aalo17_RS01110 [WP_067554439.1] or ptsP [WP_067556986.1] or aalo17_RS01095 [WP_067554431.1] or aalo17_RS11630 [WP_067559754.1] or aalo17_RS11620 [WP_067559750.1] or aalo17_RS11625 [WP_067559752.1]

22. D-glucose transport via PEP:Pyr PTS
   D-Glucose [extracellular space] + Phosphoenolpyruvate [cytosol] ⇌ Pyruvate [cytosol] + D-glucose-6-phosphate [cytosol]
   Genes: aalo17_RS06315 [WP_067557056.1] or aalo17_RS11635 [WP_067559756.1] or WP_275477330.1 or ptsP [WP_067556986.1] or WP_275477330.1 or WP_275477330.1

23. trehalose transport via PEP:Pyr PTS
   TRHL [extracellular space] + Phosphoenolpyruvate [cytosol] ⇌ Trehalose 6-phosphate [cytosol] + Pyruvate [cytosol]
   Genes: ptsP [WP_067556986.1]

24. cellobiose transport via PEP:Pyr PTS
   CELB [extracellular space] + Phosphoenolpyruvate [cytosol] ⇌ Pyruvate [cytosol] + cellobiose 6-phoshate [cytosol]
   Genes: aalo17_RS01240 [WP_067554506.1] or aalo17_RS04240 [WP_067555962.1] or aalo17_RS01245 [WP_067554509.1] or aalo17_RS07780 [WP_067557833.1] or aalo17_RS04210 [WP_067555948.1] or aalo17_RS07770 [WP_236940461.1] or aalo17_RS13105 [WP_236940473.1] or celB [WP_067557823.1] or aalo17_RS10445 [WP_236940472.1] or aalo17_RS01250 [WP_067554511.1] or aalo17_RS04235 [WP_067555959.1]

25. Cadmium-translocating P-type ATPase, EC 3.6.3.3, 3.6.3.46, 3.A.3.-.-
   Cd2+ [cytosol] + H2O [cytosol] + ATP [cytosol] → Cd2+ [extracellular space] + ADP [cytosol] + Phosphate [cytosol] + H+ [cytosol]
   Genes: aalo17_RS04045 [WP_067555884.1] or aalo17_RS11200 [WP_067559586.1]

26. ATP phosphohydrolase (glycerol-3-phosphate-importing), EC 3.6.3.20, 7.6.2.j
   Glycerol-3-phosphate [extracellular space] + H2O [cytosol] + ATP [cytosol] → ADP [cytosol] + Phosphate [cytosol] + H+ [cytosol] + Glycerol-3-phosphate [cytosol]
   Genes: aalo17_RS01070 [WP_236940494.1] or aalo17_RS01055 [WP_082743164.1]

27. calcium transport in/out via proton antiporter, EC 2.A.19.-.-
   Ca2+ [cytosol] + H+ [extracellular space] ⇌ Ca2+ [extracellular space] + H+ [cytosol]
   Genes: aalo17_RS02675 [WP_067555262.1]

28. nonpolar-amino-acid-transporting ATPase, EC 3.6.3.22
   L-Leucine [extracellular space] + H2O [cytosol] + ATP [cytosol] → L-Leucine [cytosol] + ADP [cytosol] + Phosphate [cytosol] + H+ [cytosol]
   Genes: aalo17_RS02220 [WP_067560049.1] or aalo17_RS02210 [WP_067555027.1] or aalo17_RS02215 [WP_067555030.1] or aalo17_RS01025 [WP_067554395.1] or aalo17_RS02205 [WP_067555024.1] or aalo17_RS02200 [WP_067555021.1]

29. chromate transport out via proton antiport, EC 2.A.51.-.-
   chromate [cytosol] + H+ [extracellular space] ⇌ chromate [extracellular space] + H+ [cytosol]
   Genes: aalo17_RS09245 [WP_067558602.1] or aalo17_RS09250 [WP_067558605.1]

30. oligopeptide-transporting ATPase, EC 3.6.3.23, 3.A.1.5.-
   Cys-Gly [extracellular space] + H2O [cytosol] + ATP [cytosol] → Cys-Gly [cytosol] + ADP [cytosol] + Phosphate [cytosol] + H+ [cytosol]
   Genes: aalo17_RS11350 [WP_067559653.1]

31. Ammonia transport via diffusion
   NH3 [extracellular space] ⇌ NH3 [cytosol]
   Genes: aalo17_RS03520 [WP_067555681.1]

32. potassium irreversible transport via proton symporter, EC 2.A.37.-.-
   K+ [extracellular space] + H+ [extracellular space] ⇌ K+ [cytosol] + H+ [cytosol]
   Genes: aalo17_RS13120 [WP_145907490.1] or aalo17_RS02425 [WP_067555141.1] or WP_067555756.1

33. oligopeptide-transporting ATPase, EC 3.6.3.23, 3.A.1.5.-
   Gly-Met [extracellular space] + H2O [cytosol] + ATP [cytosol] → Gly-Met [cytosol] + ADP [cytosol] + Phosphate [cytosol] + H+ [cytosol]
   Genes: aalo17_RS11350 [WP_067559653.1]

34. phosphate-transporting ATPase, EC 3.6.3.27, 3.A.1.7.-, 7.3.2.1
   Phosphate [extracellular space] + H2O [cytosol] + ATP [cytosol] → ADP [cytosol] + 2 Phosphate [cytosol] + H+ [cytosol]
   Genes: pstB [WP_067554150.1] or aalo17_RS03370 [WP_067555602.1] or aalo17_RS08505 [WP_067558228.1] or aalo17_RS01290 [WP_067554536.1] or pstA [WP_082743148.1] or pstC [WP_082743149.1] or aalo17_RS00575 [WP_067554153.1]

35. nonpolar-amino-acid-transporting ATPase, EC 3.6.3.22
   L-Methionine [extracellular space] + H2O [cytosol] + ATP [cytosol] → L-Methionine [cytosol] + ADP [cytosol] + Phosphate [cytosol] + H+ [cytosol]
   Genes: aalo17_RS08350 [WP_067558134.1] or aalo17_RS00925 [WP_067554337.1] or aalo17_RS01775 [WP_082743179.1] or WP_236940545.1 or (aalo17_RS08345 [WP_067558131.1] and aalo17_RS08340 [WP_067558128.1])

36. oligopeptide-transporting ATPase, EC 3.6.3.23, 3.A.1.5.-
   ala-L-asp-L [extracellular space] + H2O [cytosol] + ATP [cytosol] → ala-L-asp-L [cytosol] + ADP [cytosol] + Phosphate [cytosol] + H+ [cytosol]
   Genes: aalo17_RS11350 [WP_067559653.1]

37. Gly-Phe ABC transporters, EC 3.A.1.5.-
   Gly-Phe [extracellular space] + H2O [cytosol] + ATP [cytosol] → ADP [cytosol] + Phosphate [cytosol] + H+ [cytosol] + Gly-Phe [cytosol]
   Genes: aalo17_RS11350 [WP_067559653.1]

38. spermidine transport via ABC system, EC 3.6.3.31
   Spermidine [extracellular space] + H2O [cytosol] + ATP [cytosol] → Spermidine [cytosol] + ADP [cytosol] + Phosphate [cytosol] + H+ [cytosol]
   Genes: aalo17_RS11300 [WP_067559624.1] or WP_067560262.1 or aalo17_RS11295 [WP_067559621.1]

39. D-methionine transport via ABC system, EC 7.4.2.j
   D-Methionine [extracellular space] + H2O [cytosol] + ATP [cytosol] → D-Methionine [cytosol] + ADP [cytosol] + Phosphate [cytosol] + H+ [cytosol]
   Genes: aalo17_RS08345 [WP_067558131.1] and aalo17_RS08340 [WP_067558128.1]

40. Gly-Cys ABC transporters, EC 3.A.1.5.-
   Gly-Cys [extracellular space] + H2O [cytosol] + ATP [cytosol] → ADP [cytosol] + Phosphate [cytosol] + H+ [cytosol] + Gly-Cys [cytosol]
   Genes: aalo17_RS11350 [WP_067559653.1] or aalo17_RS07200 [WP_067557539.1] or WP_067557541.1

41. putrescine transport via ABC system, EC 3.6.3.31
   Putrescine [extracellular space] + H2O [cytosol] + ATP [cytosol] → Putrescine [cytosol] + ADP [cytosol] + Phosphate [cytosol] + H+ [cytosol]
   Genes: aalo17_RS11300 [WP_067559624.1] or WP_067560262.1 or aalo17_RS11295 [WP_067559621.1]

42. oligopeptide-transporting ATPase, EC 3.6.3.23, 3.A.1.5.-
   Gly-Gln [extracellular space] + H2O [cytosol] + ATP [cytosol] → ADP [cytosol] + Phosphate [cytosol] + H+ [cytosol] + Gly-Gln [cytosol]
   Genes: aalo17_RS11350 [WP_067559653.1]

43. K(+)-importing ATPase, EC 3.6.3.10, 3.6.3.12, 7.2.2.d
   H2O [cytosol] + ATP [cytosol] + K+ [extracellular space] → ADP [cytosol] + Phosphate [cytosol] + H+ [cytosol] + K+ [cytosol]
   Genes: kdpB [WP_067557977.1] or aalo17_RS08060 [WP_067557980.1] or aalo17_RS08050 [WP_067557974.1]

44. iron (II) transport via diffusion (extracellular to periplasm)
   Fe2+ [cytosol] ⇌ Fe2+ [extracellular space]
   Genes: feoB [WP_067557644.1] or feoB [WP_236940506.1]

45. Maltose-ABC transport, EC 3.6.3.18, 3.6.3.19, 3.A.1.1.-
   H2O [cytosol] + ATP [cytosol] + Maltose [extracellular space] → ADP [cytosol] + Phosphate [cytosol] + H+ [cytosol] + Maltose [cytosol]
   Genes: aalo17_RS03060 [WP_067555465.1] or aalo17_RS03065 [WP_067555468.1] or aalo17_RS01065 [WP_067554416.1]

46. Gly-Try ABC transporters, EC 3.A.1.5.-
   Gly-Tyr [extracellular space] + H2O [cytosol] + ATP [cytosol] → ADP [cytosol] + Phosphate [cytosol] + H+ [cytosol] + Gly-Tyr [cytosol]
   Genes: aalo17_RS11350 [WP_067559653.1]

47. Proton sodium antiport
   Na+ [extracellular space] + H+ [cytosol] ⇌ Na+ [cytosol] + H+ [extracellular space]
   Genes: aalo17_RS02675 [WP_067555262.1] or aalo17_RS11040 [WP_067559495.1] or aalo17_RS09895 [WP_067558902.1] or aalo17_RS09895 [WP_067558902.1]

48. cobalt (Co+2) transport via diffusion (extracellular to periplasm)
   Co2+ [cytosol] ⇌ Co2+ [extracellular space]
   Genes: aalo17_RS02530 [WP_145907452.1]

49. L-methionine S-oxide transport via ABC system
   L-Methionine S-oxide [extracellular space] + H2O [cytosol] + ATP [cytosol] → ADP [cytosol] + Phosphate [cytosol] + H+ [cytosol] + L-Methionine S-oxide [cytosol]
   Genes: aalo17_RS08345 [WP_067558131.1] and aalo17_RS08340 [WP_067558128.1]

50. Mercury (Hg+2) ABC transporter (periplasm)
   Hg2+ [cytosol] + H2O [cytosol] + ATP [cytosol] → Hg2+ [extracellular space] + ADP [cytosol] + Phosphate [cytosol] + H+ [cytosol]
   Genes: aalo17_RS04045 [WP_067555884.1] or aalo17_RS11200 [WP_067559586.1]

51. oligopeptide-transporting ATPase, EC 3.6.3.23, 3.A.1.5.-
   Ala-Leu [extracellular space] + H2O [cytosol] + ATP [cytosol] → ADP [cytosol] + Phosphate [cytosol] + H+ [cytosol] + Ala-Leu [cytosol]
   Genes: aalo17_RS11350 [WP_067559653.1]

52. oligopeptide-transporting ATPase, EC 3.6.3.23
   gly-asp-L [extracellular space] + H2O [cytosol] + ATP [cytosol] → ADP [cytosol] + Phosphate [cytosol] + H+ [cytosol] + gly-asp-L [cytosol]
   Genes: aalo17_RS11350 [WP_067559653.1]

53. phosphate transport in/out via three Na+ symporter, EC 2.A.58.-.-
   Phosphate [extracellular space] + 3 Na+ [extracellular space] ⇌ Phosphate [cytosol] + 3 Na+ [cytosol]
   Genes: aalo17_RS09545 [WP_067558725.1] or aalo17_RS08995 [WP_203225818.1] or aalo17_RS05440 [WP_067556590.1]

54. Dipeptide transport via ABC system (gly-pro-L), EC 3.A.1.5.-
   gly-pro-L [extracellular space] + H2O [cytosol] + ATP [cytosol] → ADP [cytosol] + Phosphate [cytosol] + H+ [cytosol] + gly-pro-L [cytosol]
   Genes: aalo17_RS11350 [WP_067559653.1]

55. Gly-Leu ABC transporters, EC 3.A.1.5.-
   Gly-Leu [extracellular space] + H2O [cytosol] + ATP [cytosol] → ADP [cytosol] + Phosphate [cytosol] + H+ [cytosol] + Gly-Leu [cytosol]
   Genes: aalo17_RS11350 [WP_067559653.1]

56. nonpolar-amino-acid-transporting ATPase, EC 3.6.3.22
   L-Isoleucine [extracellular space] + H2O [cytosol] + ATP [cytosol] → ADP [cytosol] + Phosphate [cytosol] + H+ [cytosol] + L-Isoleucine [cytosol]
   Genes: aalo17_RS02220 [WP_067560049.1] or aalo17_RS02210 [WP_067555027.1] or aalo17_RS02215 [WP_067555030.1] or aalo17_RS01025 [WP_067554395.1] or aalo17_RS02205 [WP_067555024.1] or aalo17_RS02200 [WP_067555021.1]

57. potassium transport out via proton antiport, EC 2.A.37.-.-
   H+ [extracellular space] + K+ [cytosol] ⇌ H+ [cytosol] + K+ [extracellular space]
   Genes: aalo17_RS03700 [WP_067555750.1]

58. Dipeptide transport via ABC system (gly-glu)
   gly-glu-L [extracellular space] + H2O [cytosol] + ATP [cytosol] → ADP [cytosol] + Phosphate [cytosol] + H+ [cytosol] + gly-glu-L [cytosol]
   Genes: aalo17_RS11350 [WP_067559653.1]

59. oligopeptide-transporting ATPase, EC 3.6.3.23, 3.A.1.5.-
   Ala-Gln [extracellular space] + H2O [cytosol] + ATP [cytosol] → ADP [cytosol] + Phosphate [cytosol] + H+ [cytosol] + Ala-Gln [cytosol]
   Genes: aalo17_RS11350 [WP_067559653.1]

60. Uracil permease, EC 2.A.40.-.-
   Uracil [extracellular space] + H+ [extracellular space] ⇌ H+ [cytosol] + Uracil [cytosol]
   Genes: uraA [WP_082743197.1] or uraA [WP_082743197.1]

61. ATP phosphohydrolase (polar-amino-acid-importing), EC 3.6.3.21, 7.4.2.1
   L-Glutamine [extracellular space] + H2O [cytosol] + ATP [cytosol] → ADP [cytosol] + Phosphate [cytosol] + L-Glutamine [cytosol] + H+ [cytosol]
   Genes: aalo17_RS01810 [WP_067554813.1]

62. Dipeptide transport via ABC system (met-ala), EC 3.A.1.5.-
   met-L-ala-L [extracellular space] + H2O [cytosol] + ATP [cytosol] → ADP [cytosol] + Phosphate [cytosol] + H+ [cytosol] + met-L-ala-L [cytosol]
   Genes: aalo17_RS11350 [WP_067559653.1]

63. nonpolar-amino-acid-transporting ATPase, EC 3.6.3.22
   L-Valine [extracellular space] + H2O [cytosol] + ATP [cytosol] → ADP [cytosol] + Phosphate [cytosol] + H+ [cytosol] + L-Valine [cytosol]
   Genes: aalo17_RS02220 [WP_067560049.1] or aalo17_RS02210 [WP_067555027.1] or aalo17_RS02215 [WP_067555030.1] or aalo17_RS01025 [WP_067554395.1] or aalo17_RS02205 [WP_067555024.1] or aalo17_RS02200 [WP_067555021.1]

64. Dipeptide transport via ABC system (gly-asn), EC 3.A.1.5.-
   gly-asn-L [extracellular space] + H2O [cytosol] + ATP [cytosol] → gly-asn-L [cytosol] + ADP [cytosol] + Phosphate [cytosol] + H+ [cytosol]
   Genes: aalo17_RS11350 [WP_067559653.1]

65. oligopeptide-transporting ATPase, EC 3.6.3.23, 3.A.1.5.-
   Ala-His [extracellular space] + H2O [cytosol] + ATP [cytosol] → ADP [cytosol] + Phosphate [cytosol] + H+ [cytosol] + Ala-His [cytosol]
   Genes: aalo17_RS11350 [WP_067559653.1]

66. H2Ot5
   H2O [cytosol] → H2O [extracellular space]

67. ATP phosphohydrolase (ferric-ion-transporting), EC 3.6.3.30, 7.2.2.e
   fe3 [extracellular space] + H2O [cytosol] + ATP [cytosol] → fe3 [cytosol] + ADP [cytosol] + Phosphate [cytosol] + H+ [cytosol]

68. O2 transport via diffusion
   O2 [extracellular space] ⇌ O2 [cytosol]

69. CO2 transporter via diffusion
   CO2 [extracellular space] ⇌ CO2 [cytosol]

70. ADNt2r
   H+ [extracellular space] + Adenosine [extracellular space] → H+ [cytosol] + Adenosine [cytosol]

71. Transport of 7,8-diaminononanoate, extracellular
   7-8-Diaminononanoate [cytosol] + H+ [cytosol] → H+ [extracellular space] + 7-8-Diaminononanoate [extracellular space]

72. Transport of deoxyadenosine, extracellular
   H+ [extracellular space] + Deoxyadenosine [extracellular space] → H+ [cytosol] + Deoxyadenosine [cytosol]

73. Dephospho-CoA transporter
   2 H+ [extracellular space] + Dephospho-CoA [extracellular space] → 2 H+ [cytosol] + Dephospho-CoA [cytosol]

74. riboflavin transport in via proton symport
   H+ [extracellular space] + Riboflavin [extracellular space] → H+ [cytosol] + Riboflavin [cytosol]

75. Heme transport via ABC system
   H2O [cytosol] + ATP [cytosol] + Heme [extracellular space] → ADP [cytosol] + Phosphate [cytosol] + Heme [cytosol] + H+ [cytosol]

76. Thiamine transporter
   H+ [extracellular space] + Thiamin [extracellular space] → Thiamin [cytosol] + H+ [cytosol]

77. ZN2t4
   Zn2+ [extracellular space] + H+ [cytosol] + K+ [cytosol] → Zn2+ [cytosol] + H+ [extracellular space] + K+ [extracellular space]

78. manganese transport in via proton symport, EC 2.A.55.-.-
   Mn2+ [extracellular space] + H+ [extracellular space] → Mn2+ [cytosol] + H+ [cytosol]

79. Transport of 8-amino-7-oxononanoate, extracellular
   H+ [extracellular space] + 8-Amino-7-oxononanoate [extracellular space] → H+ [cytosol] + 8-Amino-7-oxononanoate [cytosol]

80. folate transport via proton simport
   H+ [extracellular space] + Folate [extracellular space] → H+ [cytosol] + Folate [cytosol]

81. 1,2 diacylglycerol transport via flipping (periplasm to cytoplasm, n-C18:0)
   1,2-Diacyl-sn-glycerol dioctadecanoyl [extracellular space] → 1,2-Diacyl-sn-glycerol dioctadecanoyl [cytosol]

82. Reduced glutathione via ABC system (periplasm), EC 7.4.2.i
   H2O [cytosol] + ATP [cytosol] + GSH [extracellular space] → ADP [cytosol] + Phosphate [cytosol] + GSH [cytosol] + H+ [cytosol]

83. TRANS-RXNAVI-26732
   H2O [cytosol] + ATP [cytosol] + Glycerol [extracellular space] → ADP [cytosol] + Phosphate [cytosol] + H+ [cytosol] + Glycerol [cytosol]

84. D-alanyl-D-alanine (DalaDala) transport via ABC system (periplasm), EC 3.6.3.23
   H2O [cytosol] + ATP [cytosol] + Ala-Ala [extracellular space] → ADP [cytosol] + Phosphate [cytosol] + H+ [cytosol] + Ala-Ala [cytosol]

85. Chloride/proton antiport
   H+ [cytosol] + 2 Cl- [extracellular space] → H+ [extracellular space] + 2 Cl- [cytosol]

86. TRANS-RXNBWI-115525
   H+ [cytosol] + fe3 [extracellular space] → H+ [extracellular space] + fe3 [cytosol]

87. Nitrate reductase (Ubiquinol-8), EC 1.7.99.4
   H+ [extracellular space] + Nitrate [cytosol] + Ubiquinol-8 [cytosol] → H2O [cytosol] + Nitrite [cytosol] + Ubiquinone-8 [cytosol]

88. Copper transport via ABC system
   Cu2+ [extracellular space] + H2O [cytosol] + ATP [cytosol] → Cu2+ [cytosol] + ADP [cytosol] + Phosphate [cytosol] + H+ [cytosol]
   Genes: aalo17_RS04045 [WP_067555884.1] or aalo17_RS11200 [WP_067559586.1]

89. Copper-transporting ATPase, EC 3.6.3.-, 3.6.3.4, 3.A.3.-.-
   H2O [cytosol] + ATP [cytosol] + Cu2+ [cytosol] → ADP [cytosol] + Phosphate [cytosol] + Cu2+ [extracellular space] + H+ [cytosol]
   Genes: aalo17_RS04045 [WP_067555884.1] or aalo17_RS11200 [WP_067559586.1]

90. magnesium transport in/out via permease (no H+), EC 1.A.35.-.-
   Mg [cytosol] ⇌ Mg [extracellular space]
   Genes: aalo17_RS02530 [WP_145907452.1]

91. Mg2+-importing ATPase, EC 3.6.3.2, 7.2.2.m
   H2O [cytosol] + ATP [cytosol] + Mg [extracellular space] → ADP [cytosol] + Phosphate [cytosol] + H+ [cytosol] + Mg [cytosol]

92. magnesium (Mg+2) transport in/out via proton antiport (periplasm)
   2 H+ [cytosol] + Mg [extracellular space] → 2 H+ [extracellular space] + Mg [cytosol]

93. cytochrome-aa oxidase (2 protons translocated)
   cytochrome-aa-red [cytosol] + 0.5 O2 [cytosol] + 4 H+ [cytosol] → cytochrome-aa-ox [cytosol] + H2O [cytosol] + 2 H+ [extracellular space]

94. cytochrome-aa reductase (menaquinol: 2 protons)
   Menaquinol 8 [cytosol] + cytochrome-aa-ox [cytosol] → 2 H+ [extracellular space] + Menaquinone 8 [cytosol] + cytochrome-aa-red [cytosol]